Path2Models BMID000000140661: Taurine and hypotaurine metabolism
Organism: Acinetobacter baumannii (strain SDF)
4 reactions and 6 genes.
The model assigns no subsystems; reactions are grouped by the KEGG pathway of their KEGG reaction, so a group may be only a fragment of its pathway. Arrows are two-way because the pipeline did not curate directions.

- H2O + NAD(+) + L-glutamate ⇌ H(+) + NADH(2-) + NH4(+) + 2-oxoglutarate in the intracellular. L-glutamate:NAD+ oxidoreductase (deaminating) (EC 1.4.1.2, 1.4.1.3, 1.4.1.4), encoded by ABSDF0354 or ABSDF2361 or ABSDF0304 or ABSDF0305 or ABSDF0966. KEGG R00243.
- H2O + L-alanine zwitterion + NAD(+) ⇌ H(+) + NADH(2-) + NH4(+) + pyruvate in the intracellular. L-Alanine:NAD+ oxidoreductase (deaminating) (EC 1.4.1.1), encoded by ABSDF2181. KEGG R00396.
- CoA + acetyl phosphate(2-) ⇌ acetyl-CoA(4-) + phosphate in the intracellular. acetyl-CoA:phosphate acetyltransferase (EC 2.3.1.8), no gene assigned. KEGG R00230.
- acetyl phosphate(2-) + ADP ⇌ acetate + ATP in the intracellular. ATP:acetate phosphotransferase (EC 2.7.2.1, 2.7.2.15), no gene assigned. KEGG R00315.